Metabolic pathways - Helicobacter pylori oki828 (part 1 of 4)
KEGG pathway hpyh01100
Organism: Helicobacter pylori oki828 (Prokaryotes > Bacteria > Campylobacterota > Helicobacter)
Derived from the reference map by orthology, which does not show that the pathway is active here.
Class: Pathway map

Fatty acid biosynthesis, elongation (module M00083, complete in this genome):
Step 1: Acetyl-[acyl-carrier protein] + Malonyl-[acyl-carrier protein] <=> Acetoacetyl-[acp]. Acetyl-[acyl-carrier protein] + Malonyl-[acyl-carrier protein] <=> Acetoacetyl-[acp] + CO2 + Acyl-carrier protein (R04355, EC 2.3.1.179). Catalysed by 3-oxoacyl-[acyl-carrier-protein] synthase II: HPOKI828_02845.
Step 2: Acetoacetyl-[acp] <=> (3R)-3-Hydroxybutanoyl-[acyl-carrier protein]. (3R)-3-Hydroxybutanoyl-[acyl-carrier protein] + NADP+ <=> Acetoacetyl-[acp] + NADPH + H+ (R04533, EC 1.1.1.100). Catalysed by 3-oxoacyl-[acyl-carrier protein] reductase: HPOKI828_02860.
Step 3: (3R)-3-Hydroxybutanoyl-[acyl-carrier protein] <=> But-2-enoyl-[acyl-carrier protein]. (3R)-3-Hydroxybutanoyl-[acyl-carrier protein] <=> But-2-enoyl-[acyl-carrier protein] + H2O (R04428, EC 4.2.1.59). Catalysed by 3-hydroxyacyl-[acyl-carrier-protein] dehydratase: HPOKI828_06945.
Step 4: But-2-enoyl-[acyl-carrier protein] <=> Butyryl-[acp]. Butyryl-[acp] + NAD+ <=> But-2-enoyl-[acyl-carrier protein] + NADH + H+ (R04429, EC 1.3.1.9). Catalysed by enoyl-[acyl-carrier protein] reductase I: HPOKI828_01050. Alternatively: Butyryl-[acp] + NADP+ <=> But-2-enoyl-[acyl-carrier protein] + NADPH + H+ (R04430, EC 1.3.1.10). Catalysed by enoyl-[acyl-carrier protein] reductase I: HPOKI828_01050.
Step 5: Butyryl-[acp] + Malonyl-[acyl-carrier protein] <=> 3-Oxohexanoyl-[acp]. Butyryl-[acp] + Malonyl-[acyl-carrier protein] <=> 3-Oxohexanoyl-[acp] + CO2 + Acyl-carrier protein (R04952, EC 2.3.1.179). Catalysed by 3-oxoacyl-[acyl-carrier-protein] synthase II: HPOKI828_02845.
Step 6: 3-Oxohexanoyl-[acp] <=> (3R)-3-Hydroxyhexanoyl-[acyl-carrier protein]. (3R)-3-Hydroxyhexanoyl-[acyl-carrier protein] + NADP+ <=> 3-Oxohexanoyl-[acp] + NADPH + H+ (R04953, EC 1.1.1.100). Catalysed by 3-oxoacyl-[acyl-carrier protein] reductase: HPOKI828_02860.
Step 7: (3R)-3-Hydroxyhexanoyl-[acyl-carrier protein] <=> trans-Hex-2-enoyl-[acp]. (3R)-3-Hydroxyhexanoyl-[acyl-carrier protein] <=> trans-Hex-2-enoyl-[acp] + H2O (R04954, EC 4.2.1.59). Catalysed by 3-hydroxyacyl-[acyl-carrier-protein] dehydratase: HPOKI828_06945.
Step 8: trans-Hex-2-enoyl-[acp] <=> Hexanoyl-[acp]. Hexanoyl-[acp] + NAD+ <=> trans-Hex-2-enoyl-[acp] + NADH + H+ (R04955, EC 1.3.1.9). Catalysed by enoyl-[acyl-carrier protein] reductase I: HPOKI828_01050. Alternatively: Hexanoyl-[acp] + NADP+ <=> trans-Hex-2-enoyl-[acp] + NADPH + H+ (R04956, EC 1.3.1.10). Catalysed by enoyl-[acyl-carrier protein] reductase I: HPOKI828_01050.
Step 9: Hexanoyl-[acp] + Malonyl-[acyl-carrier protein] <=> 3-Oxooctanoyl-[acp]. Hexanoyl-[acp] + Malonyl-[acyl-carrier protein] <=> 3-Oxooctanoyl-[acp] + CO2 + Acyl-carrier protein (R04957, EC 2.3.1.179). Catalysed by 3-oxoacyl-[acyl-carrier-protein] synthase II: HPOKI828_02845.
Step 10: 3-Oxooctanoyl-[acp] <=> (3R)-3-Hydroxyoctanoyl-[acyl-carrier protein]. (3R)-3-Hydroxyoctanoyl-[acyl-carrier protein] + NADP+ <=> 3-Oxooctanoyl-[acp] + NADPH + H+ (R04536, EC 1.1.1.100). Catalysed by 3-oxoacyl-[acyl-carrier protein] reductase: HPOKI828_02860.
Step 11: (3R)-3-Hydroxyoctanoyl-[acyl-carrier protein] <=> trans-Oct-2-enoyl-[acp]. (3R)-3-Hydroxyoctanoyl-[acyl-carrier protein] <=> trans-Oct-2-enoyl-[acp] + H2O (R04537, EC 4.2.1.59). Catalysed by 3-hydroxyacyl-[acyl-carrier-protein] dehydratase: HPOKI828_06945.
Step 12: trans-Oct-2-enoyl-[acp] <=> Octanoyl-[acp]. Octanoyl-[acp] + NAD+ <=> trans-Oct-2-enoyl-[acp] + NADH + H+ (R04958, EC 1.3.1.9). Catalysed by enoyl-[acyl-carrier protein] reductase I: HPOKI828_01050. Alternatively: Octanoyl-[acp] + NADP+ <=> trans-Oct-2-enoyl-[acp] + NADPH + H+ (R04959, EC 1.3.1.10). Catalysed by enoyl-[acyl-carrier protein] reductase I: HPOKI828_01050.
Step 13: Octanoyl-[acp] + Malonyl-[acyl-carrier protein] <=> 3-Oxodecanoyl-[acp]. Octanoyl-[acp] + Malonyl-[acyl-carrier protein] <=> 3-Oxodecanoyl-[acp] + CO2 + Acyl-carrier protein (R04960, EC 2.3.1.179). Catalysed by 3-oxoacyl-[acyl-carrier-protein] synthase II: HPOKI828_02845.
Step 14: 3-Oxodecanoyl-[acp] <=> (3R)-3-Hydroxydecanoyl-[acyl-carrier protein]. (3R)-3-Hydroxydecanoyl-[acyl-carrier protein] + NADP+ <=> 3-Oxodecanoyl-[acp] + NADPH (R04534, EC 1.1.1.100). Catalysed by 3-oxoacyl-[acyl-carrier protein] reductase: HPOKI828_02860.
Step 15: (3R)-3-Hydroxydecanoyl-[acyl-carrier protein] <=> trans-Dec-2-enoyl-[acp]. (3R)-3-Hydroxydecanoyl-[acyl-carrier protein] <=> trans-Dec-2-enoyl-[acp] + H2O (R04535, EC 4.2.1.59). Catalysed by 3-hydroxyacyl-[acyl-carrier-protein] dehydratase: HPOKI828_06945.
Step 16: trans-Dec-2-enoyl-[acp] <=> Decanoyl-[acp]. Decanoyl-[acp] + NAD+ <=> trans-Dec-2-enoyl-[acp] + NADH + H+ (R04961, EC 1.3.1.9). Catalysed by enoyl-[acyl-carrier protein] reductase I: HPOKI828_01050. Alternatively: Decanoyl-[acp] + NADP+ <=> trans-Dec-2-enoyl-[acp] + NADPH + H+ (R04962, EC 1.3.1.10). Catalysed by enoyl-[acyl-carrier protein] reductase I: HPOKI828_01050.
Step 17: Decanoyl-[acp] + Malonyl-[acyl-carrier protein] <=> 3-Oxododecanoyl-[acp]. Decanoyl-[acp] + Malonyl-[acyl-carrier protein] <=> 3-Oxododecanoyl-[acp] + CO2 + Acyl-carrier protein (R04963, EC 2.3.1.179). Catalysed by 3-oxoacyl-[acyl-carrier-protein] synthase II: HPOKI828_02845.
Step 18: 3-Oxododecanoyl-[acp] <=> (3R)-3-Hydroxydodecanoyl-[acyl-carrier protein]. (3R)-3-Hydroxydodecanoyl-[acyl-carrier protein] + NADP+ <=> 3-Oxododecanoyl-[acp] + NADPH + H+ (R04964, EC 1.1.1.100). Catalysed by 3-oxoacyl-[acyl-carrier protein] reductase: HPOKI828_02860.
Step 19: (3R)-3-Hydroxydodecanoyl-[acyl-carrier protein] <=> trans-Dodec-2-enoyl-[acp]. (3R)-3-Hydroxydodecanoyl-[acyl-carrier protein] <=> trans-Dodec-2-enoyl-[acp] + H2O (R04965, EC 4.2.1.59). Catalysed by 3-hydroxyacyl-[acyl-carrier-protein] dehydratase: HPOKI828_06945.
Step 20: trans-Dodec-2-enoyl-[acp] <=> Dodecanoyl-[acyl-carrier protein]. Dodecanoyl-[acyl-carrier protein] + NAD+ <=> trans-Dodec-2-enoyl-[acp] + NADH + H+ (R04724, EC 1.3.1.9). Catalysed by enoyl-[acyl-carrier protein] reductase I: HPOKI828_01050. Alternatively: Dodecanoyl-[acyl-carrier protein] + NADP+ <=> trans-Dodec-2-enoyl-[acp] + NADPH + H+ (R04725, EC 1.3.1.10). Catalysed by enoyl-[acyl-carrier protein] reductase I: HPOKI828_01050.
Step 21: Dodecanoyl-[acyl-carrier protein] + Malonyl-[acyl-carrier protein] <=> 3-Oxotetradecanoyl-[acp]. Dodecanoyl-[acyl-carrier protein] + Malonyl-[acyl-carrier protein] <=> 3-Oxotetradecanoyl-[acp] + CO2 + Acyl-carrier protein (R04726, EC 2.3.1.179). Catalysed by 3-oxoacyl-[acyl-carrier-protein] synthase II: HPOKI828_02845.
Step 22: 3-Oxotetradecanoyl-[acp] <=> (3R)-3-Hydroxytetradecanoyl-[acyl-carrier protein]. (3R)-3-Hydroxytetradecanoyl-[acyl-carrier protein] + NADP+ <=> 3-Oxotetradecanoyl-[acp] + NADPH + H+ (R04566, EC 1.1.1.100). Catalysed by 3-oxoacyl-[acyl-carrier protein] reductase: HPOKI828_02860.
Step 23: (3R)-3-Hydroxytetradecanoyl-[acyl-carrier protein] <=> trans-Tetradec-2-enoyl-[acp]. (3R)-3-Hydroxytetradecanoyl-[acyl-carrier protein] <=> trans-Tetradec-2-enoyl-[acp] + H2O (R04568, EC 4.2.1.59). Catalysed by 3-hydroxyacyl-[acyl-carrier-protein] dehydratase: HPOKI828_06945.
Step 24: trans-Tetradec-2-enoyl-[acp] <=> Tetradecanoyl-[acp]. Tetradecanoyl-[acp] + NAD+ <=> trans-Tetradec-2-enoyl-[acp] + NADH + H+ (R04966, EC 1.3.1.9). Catalysed by enoyl-[acyl-carrier protein] reductase I: HPOKI828_01050. Alternatively: Tetradecanoyl-[acp] + NADP+ <=> trans-Tetradec-2-enoyl-[acp] + NADPH + H+ (R04967, EC 1.3.1.10). Catalysed by enoyl-[acyl-carrier protein] reductase I: HPOKI828_01050.
Step 25: Tetradecanoyl-[acp] + Malonyl-[acyl-carrier protein] <=> 3-Oxohexadecanoyl-[acp]. Tetradecanoyl-[acp] + Malonyl-[acyl-carrier protein] <=> 3-Oxohexadecanoyl-[acp] + CO2 + Acyl-carrier protein (R04968, EC 2.3.1.179). Catalysed by 3-oxoacyl-[acyl-carrier-protein] synthase II: HPOKI828_02845.
Step 26: 3-Oxohexadecanoyl-[acp] <=> (3R)-3-Hydroxypalmitoyl-[acyl-carrier protein]. (3R)-3-Hydroxypalmitoyl-[acyl-carrier protein] + NADP+ <=> 3-Oxohexadecanoyl-[acp] + NADPH + H+ (R04543, EC 1.1.1.100). Catalysed by 3-oxoacyl-[acyl-carrier protein] reductase: HPOKI828_02860.
Step 27: (3R)-3-Hydroxypalmitoyl-[acyl-carrier protein] <=> trans-Hexadec-2-enoyl-[acp]. (3R)-3-Hydroxypalmitoyl-[acyl-carrier protein] <=> trans-Hexadec-2-enoyl-[acp] + H2O (R04544, EC 4.2.1.59). Catalysed by 3-hydroxyacyl-[acyl-carrier-protein] dehydratase: HPOKI828_06945.
Step 28: trans-Hexadec-2-enoyl-[acp] <=> Hexadecanoyl-[acp]. Hexadecanoyl-[acp] + NAD+ <=> trans-Hexadec-2-enoyl-[acp] + NADH + H+ (R04969, EC 1.3.1.9). Catalysed by enoyl-[acyl-carrier protein] reductase I: HPOKI828_01050. Alternatively: Hexadecanoyl-[acp] + NADP+ <=> trans-Hexadec-2-enoyl-[acp] + NADPH + H+ (R04970, EC 1.3.1.10). Catalysed by enoyl-[acyl-carrier protein] reductase I: HPOKI828_01050.

Heme biosynthesis, plants and bacteria, glutamate => heme (module M00121, complete in this genome):
Step 1: L-Glutamate <=> L-Glutamyl-tRNA(Glu). tRNA(Glu) + L-Glutamate + ATP <=> L-Glutamyl-tRNA(Glu) + Diphosphate + AMP (R05578, EC 6.1.1.17, 6.1.1.24). Catalysed by glutamyl-tRNA synthetase: HPOKI828_02365; nondiscriminating glutamyl-tRNA synthetase: HPOKI828_03280.
Step 2: L-Glutamyl-tRNA(Glu) <=> (S)-4-Amino-5-oxopentanoate. L-Glutamyl-tRNA(Glu) + NADPH + H+ <=> (S)-4-Amino-5-oxopentanoate + tRNA(Glu) + NADP+ (R04109, EC 1.2.1.70). Catalysed by glutamyl-tRNA reductase: HPOKI828_01300.
Step 3: (S)-4-Amino-5-oxopentanoate <=> 5-Aminolevulinate. 5-Aminolevulinate <=> (S)-4-Amino-5-oxopentanoate (R02272, EC 5.4.3.8). Catalysed by glutamate-1-semialdehyde 2,1-aminomutase: HPOKI828_01640.
Step 4: 5-Aminolevulinate <=> Porphobilinogen. 2 5-Aminolevulinate <=> Porphobilinogen + 2 H2O (R00036, EC 4.2.1.24). Catalysed by porphobilinogen synthase: HPOKI828_00890.
Step 5: Porphobilinogen <=> Hydroxymethylbilane. 4 Porphobilinogen + H2O <=> Hydroxymethylbilane + 4 Ammonia (R00084, EC 2.5.1.61). Catalysed by hydroxymethylbilane synthase: HPOKI828_01290.
Step 6: Hydroxymethylbilane <=> Uroporphyrinogen III. Hydroxymethylbilane <=> Uroporphyrinogen III + H2O (R03165, EC 4.2.1.75). Catalysed by uroporphyrinogen-III synthase: HPOKI828_06165.
Step 7: Uroporphyrinogen III <=> Coproporphyrinogen III. Uroporphyrinogen III <=> Coproporphyrinogen III + 4 CO2 (R03197, EC 4.1.1.37). Catalysed by uroporphyrinogen decarboxylase: HPOKI828_03085.
Step 8: Coproporphyrinogen III <=> Protoporphyrinogen IX. Coproporphyrinogen III + 2 S-Adenosyl-L-methionine <=> Protoporphyrinogen IX + 2 CO2 + 2 L-Methionine + 2 5'-Deoxyadenosine (R06895, EC 1.3.98.3). Catalysed by oxygen-independent coproporphyrinogen III oxidase: HPOKI828_03390.
Step 9: Protoporphyrinogen IX <=> Protoporphyrin. Protoporphyrinogen IX + 3 Acceptor <=> Protoporphyrin + 3 Reduced acceptor (R12605, EC 1.3.99.-). Catalysed by protoporphyrinogen IX oxidase: HPOKI828_07435.
Step 10: Protoporphyrin <=> Heme. Protoporphyrin + Fe2+ <=> Heme + 2 H+ (R00310, EC 4.98.1.1). Catalysed by protoporphyrin/coproporphyrin ferrochelatase: HPOKI828_05355.

Deoxyribonucleotide biosynthesis, ADP/GDP/CDP/UDP => dATP/dGTP/dCTP/dUTP (module M00053, complete in this genome):
Step 1: ADP <=> dADP. dADP + Thioredoxin disulfide + H2O <=> Thioredoxin + ADP (R02017, EC 1.17.4.1). Catalysed by ribonucleoside-diphosphate reductase alpha chain: HPOKI828_03440; ribonucleoside-diphosphate reductase beta chain: HPOKI828_05415.
Step 2: dADP <=> dATP. ATP + dADP <=> ADP + dATP (R01137, EC 2.7.4.6). Catalysed by nucleoside-diphosphate kinase: ndk (HPOKI828_01065).
Step 3: New starting compound: GDP <=> dGDP. dGDP + Thioredoxin disulfide + H2O <=> GDP + Thioredoxin (R02019, EC 1.17.4.1). Catalysed by ribonucleoside-diphosphate reductase alpha chain: HPOKI828_03440; ribonucleoside-diphosphate reductase beta chain: HPOKI828_05415.
Step 4: dGDP <=> dGTP. ATP + dGDP <=> ADP + dGTP (R01857, EC 2.7.4.6). Catalysed by nucleoside-diphosphate kinase: ndk.
Step 5: New starting compound: CDP <=> dCDP. dCDP + Thioredoxin disulfide + H2O <=> Thioredoxin + CDP (R02024, EC 1.17.4.1). Catalysed by ribonucleoside-diphosphate reductase alpha chain: HPOKI828_03440; ribonucleoside-diphosphate reductase beta chain: HPOKI828_05415.
Step 6: dCDP <=> dCTP. ATP + dCDP <=> ADP + dCTP (R02326, EC 2.7.4.6). Catalysed by nucleoside-diphosphate kinase: ndk.
Step 7: New starting compound: UDP <=> dUDP. dUDP + Thioredoxin disulfide + H2O <=> Thioredoxin + UDP (R02018, EC 1.17.4.1). Catalysed by ribonucleoside-diphosphate reductase alpha chain: HPOKI828_03440; ribonucleoside-diphosphate reductase beta chain: HPOKI828_05415.
Step 8: dUDP <=> dUTP. ATP + dUDP <=> ADP + dUTP (R02331, EC 2.7.4.6). Catalysed by nucleoside-diphosphate kinase: ndk.

PreQ1 biosynthesis, GTP => 7-Aminomethyl-7-deazaguanine (module M00988, complete in this genome):
Step 1: GTP <=> Formamidopyrimidine nucleoside triphosphate. GTP + H2O <=> Formamidopyrimidine nucleoside triphosphate (R00428, EC 3.5.4.16). Catalysed by GTP cyclohydrolase IA: HPOKI828_04700; GTP cyclohydrolase I: HPOKI828_04875.
Step 2: Formamidopyrimidine nucleoside triphosphate <=> 2,5-Diaminopyrimidine nucleoside triphosphate. Formamidopyrimidine nucleoside triphosphate + H2O <=> 2,5-Diaminopyrimidine nucleoside triphosphate + Formate (R05046, EC 3.5.4.16). Catalysed by GTP cyclohydrolase IA: HPOKI828_04700; GTP cyclohydrolase I: HPOKI828_04875.
Step 3: 2,5-Diaminopyrimidine nucleoside triphosphate <=> 2,5-Diamino-6-(5'-triphosphoryl-3',4'-trihydroxy-2'-oxopentyl)-amino-4-oxopyrimidine (R05048, EC 3.5.4.16). Catalysed by GTP cyclohydrolase IA: HPOKI828_04700; GTP cyclohydrolase I: HPOKI828_04875.
Step 4: 2,5-Diamino-6-(5'-triphosphoryl-3',4'-trihydroxy-2'-oxopentyl)-amino-4-oxopyrimidine <=> 7,8-Dihydroneopterin 3'-triphosphate. 7,8-Dihydroneopterin 3'-triphosphate + H2O <=> 2,5-Diamino-6-(5'-triphosphoryl-3',4'-trihydroxy-2'-oxopentyl)-amino-4-oxopyrimidine (R04639, EC 3.5.4.16). Catalysed by GTP cyclohydrolase IA: HPOKI828_04700; GTP cyclohydrolase I: HPOKI828_04875.
Step 5: 7,8-Dihydroneopterin 3'-triphosphate <=> 6-Carboxy-5,6,7,8-tetrahydropterin. 7,8-Dihydroneopterin 3'-triphosphate + H2O <=> 6-Carboxy-5,6,7,8-tetrahydropterin + Acetaldehyde + Triphosphate (R09959, EC 4.1.2.50). Catalysed by 6-pyruvoyltetrahydropterin/6-carboxytetrahydropterin synthase: HPOKI828_00385, HPOKI828_04720.
Step 6: 6-Carboxy-5,6,7,8-tetrahydropterin <=> 7-Carboxy-7-carbaguanine. 6-Carboxy-5,6,7,8-tetrahydropterin <=> 7-Carboxy-7-carbaguanine + Ammonia (R10002, EC 4.3.99.3). Catalysed by 7-carboxy-7-deazaguanine synthase: HPOKI828_04725.
Step 7: 7-Carboxy-7-carbaguanine <=> 7-Cyano-7-carbaguanine. 2 ATP + Ammonia + 7-Carboxy-7-carbaguanine <=> 2 AMP + 2 Diphosphate + 7-Cyano-7-carbaguanine (R09978, EC 6.3.4.20). Catalysed by 7-cyano-7-deazaguanine synthase: HPOKI828_03255.
Step 8: 7-Cyano-7-carbaguanine <=> 7-Aminomethyl-7-carbaguanine. 7-Aminomethyl-7-carbaguanine + 2 NADP+ <=> 7-Cyano-7-carbaguanine + 2 NADPH + 2 H+ (R07605, EC 1.7.1.13). Catalysed by 7-cyano-7-deazaguanine reductase: HPOKI828_07045.

Shikimate pathway, phosphoenolpyruvate + erythrose-4P => chorismate (module M00022, complete in this genome):
Step 1: Phosphoenolpyruvate + D-Erythrose 4-phosphate <=> 2-Dehydro-3-deoxy-D-arabino-heptonate 7-phosphate. Phosphoenolpyruvate + D-Erythrose 4-phosphate + H2O <=> 2-Dehydro-3-deoxy-D-arabino-heptonate 7-phosphate + Orthophosphate (R01826, EC 2.5.1.54). Catalysed by 3-deoxy-7-phosphoheptulonate synthase: HPOKI828_00735.
Step 2: 2-Dehydro-3-deoxy-D-arabino-heptonate 7-phosphate <=> 3-Dehydroquinate. 2-Dehydro-3-deoxy-D-arabino-heptonate 7-phosphate <=> 3-Dehydroquinate + Orthophosphate (R03083, EC 4.2.3.4). Catalysed by 3-dehydroquinate synthase: HPOKI828_01525.
Step 3: 3-Dehydroquinate <=> 3-Dehydroshikimate. 3-Dehydroquinate <=> 3-Dehydroshikimate + H2O (R03084, EC 4.2.1.10). Catalysed by 3-dehydroquinate dehydratase II: HPOKI828_02140.
Step 4: 3-Dehydroshikimate <=> Shikimate. Shikimate + NADP+ <=> 3-Dehydroshikimate + NADPH + H+ (R02413, EC 1.1.1.25). Catalysed by shikimate dehydrogenase: HPOKI828_06320.
Step 5: Shikimate <=> Shikimate 3-phosphate. ATP + Shikimate <=> ADP + Shikimate 3-phosphate (R02412, EC 2.7.1.71). Catalysed by shikimate kinase: HPOKI828_00860.
Step 6: Shikimate 3-phosphate <=> 5-O-(1-Carboxyvinyl)-3-phosphoshikimate. Phosphoenolpyruvate + Shikimate 3-phosphate <=> Orthophosphate + 5-O-(1-Carboxyvinyl)-3-phosphoshikimate (R03460, EC 2.5.1.19). Catalysed by 3-phosphoshikimate 1-carboxyvinyltransferase: HPOKI828_05220.
Step 7: 5-O-(1-Carboxyvinyl)-3-phosphoshikimate <=> Chorismate. 5-O-(1-Carboxyvinyl)-3-phosphoshikimate <=> Chorismate + Orthophosphate (R01714, EC 4.2.3.5). Catalysed by chorismate synthase: HPOKI828_03380.

Citrate cycle, first carbon oxidation, oxaloacetate => 2-oxoglutarate (module M00010, complete in this genome):
Step 1: Oxaloacetate + Acetyl-CoA <=> Citrate. Citrate + CoA <=> Acetyl-CoA + H2O + Oxaloacetate (R00351, EC 2.3.3.1). Catalysed by citrate synthase: gltA (HPOKI828_07910).
Step 2: Citrate <=> Isocitrate. Citrate <=> cis-Aconitate + H2O (R01325, EC 4.2.1.3). Catalysed by aconitate hydratase 2 / 2-methylisocitrate dehydratase: HPOKI828_03950. Then: Isocitrate <=> cis-Aconitate + H2O (R01900, EC 4.2.1.3). Catalysed by aconitate hydratase 2 / 2-methylisocitrate dehydratase: HPOKI828_03950. Alternatively: Citrate <=> Isocitrate (R01324, EC 4.2.1.3). Catalysed by aconitate hydratase 2 / 2-methylisocitrate dehydratase: HPOKI828_03950.
Step 3: Isocitrate <=> 2-Oxoglutarate. Isocitrate + NADP+ <=> Oxalosuccinate + NADPH + H+ (R01899, EC 1.1.1.42). Catalysed by isocitrate dehydrogenase: HPOKI828_07905. Then: Oxalosuccinate <=> 2-Oxoglutarate + CO2 (R00268, EC 1.1.1.42). Catalysed by isocitrate dehydrogenase: HPOKI828_07905. Alternatively: Isocitrate + NADP+ <=> 2-Oxoglutarate + CO2 + NADPH + H+ (R00267, EC 1.1.1.42). Catalysed by isocitrate dehydrogenase: HPOKI828_07905.

UDP-MurNAc biosynthesis, Fru-6P => UDP-MurNAc (module M00995, complete in this genome):
Step 1: D-Fructose 6-phosphate <=> D-Glucosamine 6-phosphate. L-Glutamine + D-Fructose 6-phosphate <=> L-Glutamate + D-Glucosamine 6-phosphate (R00768, EC 2.6.1.16). Catalysed by glutamine---fructose-6-phosphate transaminase (isomerizing): HPOKI828_07680.
Step 2: D-Glucosamine 6-phosphate <=> alpha-D-Glucosamine 1-phosphate. alpha-D-Glucosamine 1-phosphate <=> D-Glucosamine 6-phosphate (R02060, EC 5.4.2.10). Catalysed by phosphoglucosamine mutase: HPOKI828_00440.
Step 3: alpha-D-Glucosamine 1-phosphate <=> N-Acetyl-alpha-D-glucosamine 1-phosphate. Acetyl-CoA + alpha-D-Glucosamine 1-phosphate <=> CoA + N-Acetyl-alpha-D-glucosamine 1-phosphate (R05332, EC 2.3.1.157). Catalysed by bifunctional UDP-N-acetylglucosamine pyrophosphorylase / glucosamine-1-phosphate N-acetyltransferase: glmU (HPOKI828_03465).
Step 4: N-Acetyl-alpha-D-glucosamine 1-phosphate <=> UDP-N-acetyl-alpha-D-glucosamine. UTP + N-Acetyl-alpha-D-glucosamine 1-phosphate <=> Diphosphate + UDP-N-acetyl-alpha-D-glucosamine (R00416, EC 2.7.7.23). Catalysed by bifunctional UDP-N-acetylglucosamine pyrophosphorylase / glucosamine-1-phosphate N-acetyltransferase: glmU.
Step 5: UDP-N-acetyl-alpha-D-glucosamine <=> UDP-N-acetyl-3-(1-carboxyvinyl)-D-glucosamine. Phosphoenolpyruvate + UDP-N-acetyl-alpha-D-glucosamine <=> UDP-N-acetyl-3-(1-carboxyvinyl)-D-glucosamine + Orthophosphate (R00660, EC 2.5.1.7). Catalysed by UDP-N-acetylglucosamine 1-carboxyvinyltransferase: HPOKI828_03305.
Step 6: UDP-N-acetyl-3-(1-carboxyvinyl)-D-glucosamine <=> UDP-N-acetylmuramate. UDP-N-acetylmuramate + NAD+ <=> UDP-N-acetyl-3-(1-carboxyvinyl)-D-glucosamine + NADH + H+ (R03191, EC 1.3.1.98). Catalysed by UDP-N-acetylmuramate dehydrogenase: murB (HPOKI828_07075). Alternatively: UDP-N-acetylmuramate + NADP+ <=> UDP-N-acetyl-3-(1-carboxyvinyl)-D-glucosamine + NADPH + H+ (R03192, EC 1.3.1.98). Catalysed by UDP-N-acetylmuramate dehydrogenase: murB.

Tryptophan biosynthesis, chorismate => tryptophan (module M00023, complete in this genome):
Step 1: Chorismate <=> Anthranilate. Chorismate + Ammonia <=> Anthranilate + Pyruvate + H2O (R00985, EC 4.1.3.27). Catalysed by anthranilate synthase component I: HPOKI828_06485; anthranilate synthase component II: HPOKI828_06480. Alternatively: Chorismate + L-Glutamine <=> Anthranilate + Pyruvate + L-Glutamate (R00986, EC 4.1.3.27). Catalysed by anthranilate synthase component I: HPOKI828_06485; anthranilate synthase component II: HPOKI828_06480.
Step 2: Anthranilate <=> N-(5-Phospho-D-ribosyl)anthranilate. N-(5-Phospho-D-ribosyl)anthranilate + Diphosphate <=> Anthranilate + 5-Phospho-alpha-D-ribose 1-diphosphate (R01073, EC 2.4.2.18). Catalysed by anthranilate phosphoribosyltransferase: HPOKI828_06475.
Step 3: N-(5-Phospho-D-ribosyl)anthranilate <=> 1-(2-Carboxyphenylamino)-1-deoxy-D-ribulose 5-phosphate (R03509, EC 5.3.1.24). Catalysed by indole-3-glycerol phosphate synthase / phosphoribosylanthranilate isomerase: HPOKI828_06470.
Step 4: 1-(2-Carboxyphenylamino)-1-deoxy-D-ribulose 5-phosphate <=> Indoleglycerol phosphate. 1-(2-Carboxyphenylamino)-1-deoxy-D-ribulose 5-phosphate <=> Indoleglycerol phosphate + CO2 + H2O (R03508, EC 4.1.1.48). Catalysed by indole-3-glycerol phosphate synthase: HPOKI828_01490; indole-3-glycerol phosphate synthase / phosphoribosylanthranilate isomerase: HPOKI828_06470.
Step 5: Indoleglycerol phosphate <=> L-Tryptophan. L-Serine + Indoleglycerol phosphate <=> L-Tryptophan + D-Glyceraldehyde 3-phosphate + H2O (R02722, EC 4.2.1.20). Catalysed by tryptophan synthase alpha chain: HPOKI828_06460; tryptophan synthase beta chain: HPOKI828_06465.

Threonine biosynthesis, aspartate => homoserine => threonine (module M00018, complete in this genome):
Step 1: L-Aspartate <=> 4-Phospho-L-aspartate. ATP + L-Aspartate <=> ADP + 4-Phospho-L-aspartate (R00480, EC 2.7.2.4). Catalysed by aspartate kinase: HPOKI828_06190.
Step 2: 4-Phospho-L-aspartate <=> L-Aspartate 4-semialdehyde. L-Aspartate 4-semialdehyde + Orthophosphate + NADP+ <=> 4-Phospho-L-aspartate + NADPH + H+ (R02291, EC 1.2.1.11). Catalysed by aspartate-semialdehyde dehydrogenase: HPOKI828_05960.
Step 3: L-Aspartate 4-semialdehyde <=> L-Homoserine. L-Homoserine + NAD+ <=> L-Aspartate 4-semialdehyde + NADH + H+ (R01773, EC 1.1.1.3). Catalysed by homoserine dehydrogenase: HPOKI828_04180. Alternatively: L-Homoserine + NADP+ <=> L-Aspartate 4-semialdehyde + NADPH + H+ (R01775, EC 1.1.1.3). Catalysed by homoserine dehydrogenase: HPOKI828_04180.
Step 4: L-Homoserine <=> O-Phospho-L-homoserine. ATP + L-Homoserine <=> ADP + O-Phospho-L-homoserine (R01771, EC 2.7.1.39). Catalysed by homoserine kinase: HPOKI828_02085.
Step 5: O-Phospho-L-homoserine <=> L-Threonine. O-Phospho-L-homoserine + H2O <=> L-Threonine + Orthophosphate (R01466, EC 4.2.3.1). Catalysed by threonine synthase: HPOKI828_00570.

Pyrimidine deoxyribonucleotide biosynthesis, UDP => dTTP (module M00938, complete in this genome):
Step 1: UDP <=> dUDP. Reaction R02018 (HPOKI828_03440, HPOKI828_05415), as in step 7 of module M00053.
Step 2: dUDP <=> dUTP. Reaction R02331 (ndk), as in step 8 of module M00053.
Step 3: dUTP <=> dUMP. dUTP + H2O <=> dUMP + Diphosphate (R02100, EC 3.6.1.23). Catalysed by dUTP diphosphatase: HPOKI828_04400.
Step 4: dUMP <=> dTMP. 5,10-Methylenetetrahydrofolate + dUMP + NADPH + H+ <=> Tetrahydrofolate + dTMP + NADP+ (R06613, EC 2.1.1.148). Catalysed by thymidylate synthase (FAD): HPOKI828_07685.
Step 5: dTMP <=> dTDP. ATP + dTMP <=> ADP + dTDP (R02094, EC 2.7.4.9). Catalysed by dTMP kinase: HPOKI828_07385.
Step 6: dTDP <=> dTTP. ATP + dTDP <=> ADP + dTTP (R02093, EC 2.7.4.6). Catalysed by nucleoside-diphosphate kinase: ndk.

CMP-Pse5Ac7Ac biosynthesis, UDP-GlcNAc => CMP-Pse5Ac7Ac (module M01007, complete in this genome):
Step 1: UDP-N-acetyl-alpha-D-glucosamine <=> UDP-2-acetamido-2,6-dideoxy-beta-L-arabino-hexos-4-ulose. UDP-N-acetyl-alpha-D-glucosamine <=> UDP-2-acetamido-2,6-dideoxy-beta-L-arabino-hexos-4-ulose + H2O (R09697, EC 4.2.1.115). Catalysed by UDP-N-acetylglucosamine 4,6-dehydratase: HPOKI828_04285.
Step 2: UDP-2-acetamido-2,6-dideoxy-beta-L-arabino-hexos-4-ulose <=> UDP-4-amino-4,6-dideoxy-N-acetyl-beta-L-altrosamine. UDP-4-amino-4,6-dideoxy-N-acetyl-beta-L-altrosamine + 2-Oxoglutarate <=> UDP-2-acetamido-2,6-dideoxy-beta-L-arabino-hexos-4-ulose + L-Glutamate (R09825, EC 2.6.1.92). Catalysed by UDP-4-amino-4,6-dideoxy-L-N-acetyl-beta-L-altrosamine transaminase: HPOKI828_05405.
Step 3: UDP-4-amino-4,6-dideoxy-N-acetyl-beta-L-altrosamine <=> UDP-2,4-bis(acetamido)-2,4,6-trideoxy-beta-L-altropyranose. UDP-4-amino-4,6-dideoxy-N-acetyl-beta-L-altrosamine + Acetyl-CoA <=> UDP-2,4-bis(acetamido)-2,4,6-trideoxy-beta-L-altropyranose + CoA (R09842, EC 2.3.1.202). Catalysed by UDP-4-amino-4,6-dideoxy-N-acetyl-beta-L-altrosamine N-acetyltransferase: HPOKI828_01750.
Step 4: UDP-2,4-bis(acetamido)-2,4,6-trideoxy-beta-L-altropyranose <=> 2,4-Bis(acetamido)-2,4,6-trideoxy-beta-L-altropyranose. UDP-2,4-bis(acetamido)-2,4,6-trideoxy-beta-L-altropyranose + H2O <=> 2,4-Bis(acetamido)-2,4,6-trideoxy-beta-L-altropyranose + UDP (R09834, EC 3.6.1.57). Catalysed by UDP-2,4-diacetamido-2,4,6-trideoxy-beta-L-altropyranose hydrolase: HPOKI828_01745.
Step 5: 2,4-Bis(acetamido)-2,4,6-trideoxy-beta-L-altropyranose <=> Pseudaminic acid. 2,4-Bis(acetamido)-2,4,6-trideoxy-beta-L-altropyranose + Phosphoenolpyruvate + H2O <=> Pseudaminic acid + Orthophosphate (R09841, EC 2.5.1.97). Catalysed by pseudaminic acid synthase: HPOKI828_00965.
Step 6: Pseudaminic acid <=> CMP-pseudaminic acid. Pseudaminic acid + CTP <=> CMP-pseudaminic acid + Diphosphate (R09843, EC 2.7.7.81). Catalysed by pseudaminic acid cytidylyltransferase: HPOKI828_01740.

Guanine ribonucleotide biosynthesis, IMP => GDP,GTP (module M00050, complete in this genome):
Step 1: IMP <=> Xanthosine 5'-phosphate. IMP + NAD+ + H2O <=> Xanthosine 5'-phosphate + NADH + H+ (R01130, EC 1.1.1.205). Catalysed by IMP dehydrogenase: HPOKI828_04225.
Step 2: Xanthosine 5'-phosphate <=> GMP. ATP + Xanthosine 5'-phosphate + Ammonia <=> AMP + Diphosphate + GMP (R01230, EC 6.3.5.2). Catalysed by GMP synthase (glutamine-hydrolysing): HPOKI828_05175. Alternatively: ATP + Xanthosine 5'-phosphate + L-Glutamine + H2O <=> AMP + Diphosphate + GMP + L-Glutamate (R01231, EC 6.3.5.2). Catalysed by GMP synthase (glutamine-hydrolysing): HPOKI828_05175.
Step 3: GMP <=> GDP. ATP + GMP <=> ADP + GDP (R00332, EC 2.7.4.8). Catalysed by guanylate kinase: HPOKI828_01710.
Step 4: GDP <=> GTP. ATP + GDP <=> ADP + GTP (R00330, EC 2.7.4.6). Catalysed by nucleoside-diphosphate kinase: ndk.

Pyrimidine ribonucleotide biosynthesis, UMP => UDP/UTP,CDP/CTP (module M00052, complete in this genome):
Step 1: UMP <=> UDP. ATP + UMP <=> ADP + UDP (R00158, EC 2.7.4.22). Catalysed by uridylate kinase: pyrH (HPOKI828_03940).
Step 2: UDP <=> UTP. ATP + UDP <=> ADP + UTP (R00156, EC 2.7.4.6). Catalysed by nucleoside-diphosphate kinase: ndk.
Step 3: UTP <=> CTP. ATP + UTP + Ammonia <=> ADP + Orthophosphate + CTP (R00571, EC 6.3.4.2). Catalysed by CTP synthase: pyrG (HPOKI828_01825). Alternatively: ATP + UTP + L-Glutamine + H2O <=> ADP + Orthophosphate + CTP + L-Glutamate (R00573, EC 6.3.4.2). Catalysed by CTP synthase: pyrG.
Step 4: CTP <=> CDP. ATP + CDP <=> ADP + CTP (R00570, EC 2.7.4.6). Catalysed by nucleoside-diphosphate kinase: ndk.

ADP-LDmanHep biosynthesis, sedoheptulose-7P => ADP-LDmanHep (module M00064, complete in this genome):
Step 1: Sedoheptulose 7-phosphate <=> D-glycero-beta-D-manno-Heptose 7-phosphate (R05645, EC 5.3.1.28). Catalysed by D-sedoheptulose 7-phosphate isomerase: HPOKI828_04360.
Step 2: D-glycero-beta-D-manno-Heptose 7-phosphate <=> D-glycero-beta-D-manno-Heptose 1,7-bisphosphate. ATP + D-glycero-beta-D-manno-Heptose 7-phosphate <=> ADP + D-glycero-beta-D-manno-Heptose 1,7-bisphosphate (R05646, EC 2.7.1.167). Catalysed by D-beta-D-heptose 7-phosphate kinase / D-beta-D-heptose 1-phosphate adenosyltransferase: HPOKI828_04365.
Step 3: D-glycero-beta-D-manno-Heptose 1,7-bisphosphate <=> D-glycero-beta-D-manno-Heptose 1-phosphate. D-glycero-beta-D-manno-Heptose 1,7-bisphosphate + H2O <=> D-glycero-beta-D-manno-Heptose 1-phosphate + Orthophosphate (R05647, EC 3.1.3.82). Catalysed by D-glycero-D-manno-heptose 1,7-bisphosphate phosphatase: HPOKI828_04375.
Step 4: D-glycero-beta-D-manno-Heptose 1-phosphate <=> ADP-D-glycero-beta-D-manno-heptose. ATP + D-glycero-beta-D-manno-Heptose 1-phosphate <=> Diphosphate + ADP-D-glycero-beta-D-manno-heptose (R05644, EC 2.7.7.70). Catalysed by D-beta-D-heptose 7-phosphate kinase / D-beta-D-heptose 1-phosphate adenosyltransferase: HPOKI828_04365.
Step 5: ADP-D-glycero-beta-D-manno-heptose <=> ADP-L-glycero-beta-D-manno-heptose (R05176, EC 5.1.3.20). Catalysed by ADP-L-glycero-D-manno-heptose 6-epimerase: HPOKI828_04370.

Pentose phosphate pathway, non-oxidative phase, fructose-6P => ribose-5P (module M00007, complete in this genome):
Step 1: D-Fructose 6-phosphate + D-Glyceraldehyde 3-phosphate <=> D-Erythrose 4-phosphate + D-Xylulose 5-phosphate (R01067, EC 2.2.1.1). Catalysed by transketolase: HPOKI828_01890.
Step 2: D-Erythrose 4-phosphate + D-Fructose 6-phosphate <=> Sedoheptulose 7-phosphate + D-Glyceraldehyde 3-phosphate. Sedoheptulose 7-phosphate + D-Glyceraldehyde 3-phosphate <=> D-Erythrose 4-phosphate + D-Fructose 6-phosphate (R08575, EC 2.2.1.2). Catalysed by transaldolase: HPOKI828_07490.
Step 3: Sedoheptulose 7-phosphate + D-Glyceraldehyde 3-phosphate <=> D-Ribose 5-phosphate + D-Xylulose 5-phosphate (R01641, EC 2.2.1.1). Catalysed by transketolase: HPOKI828_01890.
Step 4: D-Xylulose 5-phosphate <=> D-Ribulose 5-phosphate. D-Ribulose 5-phosphate <=> D-Xylulose 5-phosphate (R01529, EC 5.1.3.1). Catalysed by ribulose-phosphate 3-epimerase: HPOKI828_07770.
Step 5: D-Ribulose 5-phosphate <=> D-Ribose 5-phosphate. D-Ribose 5-phosphate <=> D-Ribulose 5-phosphate (R01056, EC 5.3.1.6). Catalysed by ribose 5-phosphate isomerase B: HPOKI828_02925.

Coenzyme A biosynthesis, pantothenate => CoA (module M00120, complete in this genome):
Step 1: Pantothenate <=> D-4'-Phosphopantothenate. ATP + Pantothenate <=> ADP + D-4'-Phosphopantothenate (R03018, EC 2.7.1.33). Catalysed by type III pantothenate kinase: HPOKI828_04385.
Step 2: D-4'-Phosphopantothenate <=> (R)-4'-Phosphopantothenoyl-L-cysteine. CTP + D-4'-Phosphopantothenate + L-Cysteine <=> CMP + Diphosphate + (R)-4'-Phosphopantothenoyl-L-cysteine (R04231, EC 6.3.2.5). Catalysed by phosphopantothenoylcysteine decarboxylase / phosphopantothenate---cysteine ligase: HPOKI828_04290.
Step 3: (R)-4'-Phosphopantothenoyl-L-cysteine <=> Pantetheine 4'-phosphate. (R)-4'-Phosphopantothenoyl-L-cysteine <=> Pantetheine 4'-phosphate + CO2 (R03269, EC 4.1.1.36). Catalysed by phosphopantothenoylcysteine decarboxylase / phosphopantothenate---cysteine ligase: HPOKI828_04290.
Step 4: Pantetheine 4'-phosphate <=> Dephospho-CoA. ATP + Pantetheine 4'-phosphate <=> Diphosphate + Dephospho-CoA (R03035, EC 2.7.7.3). Catalysed by pantetheine-phosphate adenylyltransferase: HPOKI828_07390.
Step 5: Dephospho-CoA <=> CoA. ATP + Dephospho-CoA <=> ADP + CoA (R00130, EC 2.7.1.24). Catalysed by dephospho-CoA kinase: HPOKI828_04235.

Biotin biosynthesis, pimeloyl-ACP/CoA => biotin (module M00123, complete in this genome):
Step 1: Pimeloyl-[acyl-carrier protein] <=> 8-Amino-7-oxononanoate. Pimeloyl-[acyl-carrier protein] + L-Alanine <=> 8-Amino-7-oxononanoate + Acyl-carrier protein + CO2 (R10124, EC 2.3.1.47). Catalysed by 8-amino-7-oxononanoate synthase: HPOKI828_03055.
Step 2: New starting compound: Pimeloyl-CoA <=> 8-Amino-7-oxononanoate. Pimeloyl-CoA + L-Alanine <=> 8-Amino-7-oxononanoate + CoA + CO2 (R03210, EC 2.3.1.47). Catalysed by 8-amino-7-oxononanoate synthase: HPOKI828_03055.
Step 3: 8-Amino-7-oxononanoate <=> 7,8-Diaminononanoate. S-Adenosyl-L-methionine + 8-Amino-7-oxononanoate <=> S-Adenosyl-4-methylthio-2-oxobutanoate + 7,8-Diaminononanoate (R03231, EC 2.6.1.62). Catalysed by adenosylmethionine---8-amino-7-oxononanoate aminotransferase: HPOKI828_04945.
Step 4: 7,8-Diaminononanoate <=> Dethiobiotin. ATP + 7,8-Diaminononanoate + CO2 <=> ADP + Orthophosphate + Dethiobiotin (R03182, EC 6.3.3.3). Catalysed by dethiobiotin synthetase: HPOKI828_07895.
Step 5: Dethiobiotin <=> Biotin. Dethiobiotin + Sulfur donor + 2 S-Adenosyl-L-methionine + 2 e- + 2 H+ <=> Biotin + 2 L-Methionine + 2 5'-Deoxyadenosine (R01078, EC 2.8.1.6). Catalysed by biotin synthase: HPOKI828_07000.

KDO2-lipid A modification pathway (module M00867, complete in this genome):
Step 1: H. pylori KDO2-lipid A <=> 1-Dephospho-KDO2-lipid A. H. pylori KDO2-lipid A + H2O <=> 1-Dephospho-KDO2-lipid A + Orthophosphate (R12201, EC 3.1.3.-). Catalysed by lipid A 1-phosphatase: HPOKI828_07945.
Step 2: 1-Dephospho-KDO2-lipid A <=> 1-PEtN-KDO2-lipid A. Phosphatidylethanolamine + 1-Dephospho-KDO2-lipid A <=> Diacylglycerol + 1-PEtN-KDO2-lipid A (R12202, EC 2.7.8.43). Catalysed by lipid A ethanolaminephosphotransferase: HPOKI828_07940.
Step 3: 1-PEtN-KDO2-lipid A <=> 1-PEtN-KDO-lipid A. 1-PEtN-KDO2-lipid A + H2O <=> 1-PEtN-KDO-lipid A + 3-Deoxy-D-manno-octulosonate (R12219, EC 3.2.1.144). Catalysed by 3-deoxy-D-manno-octulosonic acid-hydrolase: HPOKI828_02950; 3-deoxy-D-manno-octulosonic acid-hydrolase: HPOKI828_02955.
Step 4: 1-PEtN-KDO-lipid A <=> 4'-Dephosphorylated 1-PEtN-KDO-lipid A. 1-PEtN-KDO-lipid A + H2O <=> 4'-Dephosphorylated 1-PEtN-KDO-lipid A + Orthophosphate (R12203, EC 3.1.3.-). Catalysed by lipid A 4'-phosphatase: HPOKI828_00055.
